Biotin metabolism in Rhodanobacter denitrificans
Subsystem of KBase model GCF_000230695.2, a genome-scale metabolic model of Rhodanobacter denitrificans. It holds 3 reactions and 3 genes.
The model file names no subsystems; reactions are grouped by the subsystem or pathway that their identifiers have in BiGG, VMH, KEGG or MetaCyc, so a group may be only a fragment of its pathway.

1. 6-Carboxyhexanoyl-CoA:L-alanine C-carboxyhexanoyltransferase (decarboxylating), EC 2.3.1.47
   L-Alanine + H+ + Pimeloyl-CoA → CoA + CO2 + 8-Amino-7-oxononanoate  (cytosol)
   Genes: R2APBS1_RS17820

2. S-Adenosyl-L-methionine:8-amino-7-oxononanoate aminotransferase, EC 2.6.1.62
   S-Adenosyl-L-methionine + 8-Amino-7-oxononanoate ⇌ 7-8-Diaminononanoate + S-Adenosyl-4-methylthio-2-oxobutanoate  (cytosol)
   Genes: R2APBS1_RS04240

3. 7,8-Diaminononanoate:carbon-dioxide cyclo-ligase, EC 6.3.3.3
   ATP + CO2 + 7-8-Diaminononanoate → ADP + Phosphate + 3 H+ + Dethiobiotin  (cytosol)
   Genes: R2APBS1_RS01260

Genes: R2APBS1_RS04240, R2APBS1_RS01260, R2APBS1_RS17820